One subsystem of AGORA2 Staphylococcus hominis subsp hominis ZBW5, a genome-scale metabolic model of Staphylococcus hominis subsp hominis ZBW5, version 2.01: 171 reactions and 60 genes (part 1 of 2).

reaction | equation | compartment | EC | gene rule | PMID
14-methyl-hexa-decanoyl-ACP[acyl-carrier-protein] transferase | 14-methyl-hexa-decanoyl-ACP + CoA <=> acyl carrier protein + fa12coa,Anteiso-C17:0 CoA Anteisoheptadecanoyl-CoA | cytosol | 2.3.1.180 | WP_017174581.1 or A11W_RS0100310 | -
2-methylbutanoyl-CoA[acyl-carrier-protein] transferase | 2-methylbutanoyl-CoA(4-) + acyl carrier protein <=> 2-methylbutanoyl-ACP,2-methylbutyryl-ACP + CoA | cytosol | 2.3.1.180 | WP_017174581.1 or A11W_RS0100310 | -
12-methyl-tetra-decanoyl-ACP[acyl-carrier-protein] transferase | 12-methyl-tetra-decanoyl-ACP + CoA <=> acyl carrier protein + fa4coa,Anteiso-C15:0 CoA Anteisopentadecanoyl-CoA | cytosol | 2.3.1.180 | WP_017174581.1 or A11W_RS0100310 | -
2-methylpropionyl-CoA[acyl-carrier-protein] transferase | acyl carrier protein + isobutyryl-CoA(4-) <=> 2-methylpropionyl-ACP,isobutyryl-ACP + CoA | cytosol | 2.3.1.180 | A11W_RS0100310 or WP_017174581.1 | -
14-methyl-pentadecanoyl-ACP[acyl-carrier-protein] transferase | 14-methyl-pentadecanoyl-ACP + CoA <=> acyl carrier protein + fa6coa,Iso-C16:0 CoA Isohexadecanoyl-CoA | cytosol | 2.3.1.180 | A11W_RS0100310 or WP_017174581.1 | -
15-methyl-hexa-decanoyl-ACP[acyl-carrier-protein] transferase | 15-methyl-hexa-decanoyl-ACP + CoA <=> acyl carrier protein + fa11coa, Iso-C17:0 CoA Isoheptadecanoyl-CoA | cytosol | 2.3.1.180 | WP_017174581.1 or A11W_RS0100310 | -
13-methyl-tetra-decanoyl-ACP[acyl-carrier-protein] transferase | 13-methyl-tetra-decanoyl-ACP + CoA <=> acyl carrier protein + fa3coa,Iso-C15:0 CoA Isopentadecanoyl-CoA | cytosol | 2.3.1.180 | A11W_RS0100310 or WP_017174581.1 | -
12-methyl-tridecanoyl-ACP[acyl-carrier-protein] transferase | 12-methyl-tridecanoyl-ACP + CoA <=> acyl carrier protein + fa1coa,Iso-C14:0 CoA Isotetradecanoyl-CoA | cytosol | 2.3.1.180 | A11W_RS0100310 or WP_017174581.1 | -
3-methylbutanoyl-CoA[acyl-carrier-protein] transferase | acyl carrier protein + Isovaleryl-CoA <=> 3-methylbutanoyl-ACP,isovaleryl-ACP + CoA | cytosol | 2.3.1.180 | A11W_RS0100310 or WP_017174581.1 | -
hexadecanoyl-ACP[acyl-carrier-protein] transferase | CoA + Palmitoyl-ACP (n-C16:0ACP) <=> acyl carrier protein + Palmitoyl-CoA (n-C16:0CoA) | cytosol | 2.3.1.180 | WP_017174581.1 or A11W_RS0100310 | -
stearyl-ACP[acyl-carrier-protein] transferase | CoA + Octadecanoyl-ACP (n-C18:0ACP) <=> acyl carrier protein + Stearoyl-CoA (n-C18:0CoA) | cytosol | 2.3.1.180 | A11W_RS0100310 or WP_017174581.1 | -
tetradecanoyl-ACP[acyl-carrier-protein] transferase | CoA + Myristoyl-ACP (n-C14:0ACP) <=> acyl carrier protein + Tetradecanoyl-CoA (n-C14:0CoA) | cytosol | 2.3.1.180 | WP_017174581.1 or A11W_RS0100310 | -
myristoyl-1-acylglycerol-3-phosphate O-acyltransferase | 1-tetradecanoyl-sn-glycerol 3-phosphate + Tetradecanoyl-CoA (n-C14:0CoA) => CoA + 1,2-ditetradecanoyl-sn-glycerol 3-phosphate | cytosol | 2.3.1.51 | WP_017176102.1 or A11W_RS0109795 | -
CDP-diacylglycerol synthetase (n-C14:0) | CTP + H+ + 1,2-ditetradecanoyl-sn-glycerol 3-phosphate => CDP-1,2-ditetradecanoylglycerol + Diphosphate | cytosol | 2.7.7.41 | WP_017174605.1 or A11W_RS0100465 | -
Phosphatidylglycerol synthase (n-C14:0) | CDP-1,2-ditetradecanoylglycerol + Glycerol 3-phosphate => CMP + H+ + Phosphatidylglycerophosphate (ditetradecanoyl, n-C14:0) | cytosol | 2.7.8.5 | A11W_RS0100575 or WP_017174623.1 | -
stearoyl-1-acylglycerol-3-phosphate O-acyltransferase | 1-octadecanoyl-sn-glycerol 3-phosphate + Stearoyl-CoA (n-C18:0CoA) => CoA + 1,2-dioctadecanoyl-sn-glycerol 3-phosphate | cytosol | 2.3.1.51 | WP_017176102.1 or A11W_RS0109795 | -
CDP-diacylglycerol synthetase (n-C18:0) | CTP + H+ + 1,2-dioctadecanoyl-sn-glycerol 3-phosphate => CDP-1,2-dioctadecanoylglycerol + Diphosphate | cytosol | 2.7.7.41 | A11W_RS0100465 or WP_017174605.1 | -
Phosphatidylglycerol synthase (n-C18:0) | CDP-1,2-dioctadecanoylglycerol + Glycerol 3-phosphate => CMP + H+ + Phosphatidylglycerophosphate (dioctadecanoyl, n-C18:0) | cytosol | 2.7.8.5 | A11W_RS0100575 or WP_017174623.1 | -
phosphatidylglycerol phosphate phosphatase (n-C18:0) | H2O + Phosphatidylglycerophosphate (dioctadecanoyl, n-C18:0) => Phosphatidylglycerol (dioctadecanoyl, n-C18:0) + phosphate | cytosol | 3.1.3.27 | - | -
stearoyl-cardiolipin synthase | 2 Phosphatidylglycerol (dioctadecanoyl, n-C18:0) <=> cardiolipin (tetraoctadecanoyl, n-C18:0) + Glycerol | cytosol | 2.7.8.- | A11W_RS0100730 or A11W_RS0101525 | -
myristoyl-cardiolipin synthase | 2 Phosphatidylglycerol (ditetradecanoyl, n-C14:0) <=> cardiolipin (tetratetradecanoyl, n-C14:0) + Glycerol | cytosol | 2.7.8.- | A11W_RS0100730 or A11W_RS0101525 | -
palmitoyl-cardiolipin synthase | 2 Phosphatidylglycerol (dihexadecanoyl, n-C16:0) <=> cardiolipin (tetrahexadecanoyl, n-C16:0) + Glycerol | cytosol | 2.7.8.- | A11W_RS0100730 or A11W_RS0101525 | -
anteisopentadecanoyl-cardiolipin synthase | 2 Phosphatidylglycerol (12-methyl-tetradecanoyl, anteiso-C15) <=> cardiolipin (12-methyl-tetradecanoyl, anteiso-C15) + Glycerol | cytosol | 2.7.8.- | A11W_RS0101525 or A11W_RS0100730 | -
anteisoheptadecanoyl-cardiolipin synthase | 2 Phosphatidylglycerol (14-methyl-hexadecanoyl, anteiso-C17) <=> cardiolipin (14-methyl-hexadecanoyl, anteiso-C17) + Glycerol | cytosol | 2.7.8.- | A11W_RS0101525 or A11W_RS0100730 | -
isotetradecanoyl-cardiolipin synthase | 2 Phosphatidylglycerol (12-methyltridecanoyl, iso-C14) <=> cardiolipin (12-methyl-tridecanoyl, iso-C14) + Glycerol | cytosol | 2.7.8.- | A11W_RS0101525 or A11W_RS0100730 | -
isopentadecanoyl-cardiolipin synthase | 2 Phosphatidylglycerol (13-methyltetradecanoyl, iso-C15) <=> cardiolipin (13-methyl-tetradecanoyl, iso-C15) + Glycerol | cytosol | 2.7.8.- | A11W_RS0101525 or A11W_RS0100730 | -
isohexadecanoyl-cardiolipin synthase | 2 Phosphatidylglycerol (14-methylpentadecanoyl, iso-C16) <=> cardiolipin (14-methyl-pentadecanoyl, iso-C16) + Glycerol | cytosol | 2.7.8.- | A11W_RS0100730 or A11W_RS0101525 | -
isoheptadecanoyl-cardiolipin synthase | 2 Phosphatidylglycerol (15-methyl-hexadecanoyl, iso-C17) <=> cardiolipin (15-methyl-hexadecanoyl, iso-C17) + Glycerol | cytosol | 2.7.8.- | A11W_RS0100730 or A11W_RS0101525 | -
Glycerol dehydrogenase | Glycerol + NAD+ => glycerone + H+ + NADH | cytosol | 1.1.1.6 | (A11W_RS0107015 or WP_017175656.1) or (A11W_RS0107015 or WP_017175656.1) | -
Glycerol Kinase | ATP + Glycerol => ADP + Glycerol 3-phosphate + H+ | cytosol | 2.7.1.30 | A11W_RS0100660 or WP_017174636.1 | -
glycerol-3-phosphate acyltransferase (C12:0) | Dodecanoyl-ACP (n-C12:0ACP) + Glycerol 3-phosphate => 1-acyl-sn-glycerol 3-phosphate(2-) + acyl carrier protein | cytosol | 2.3.1.15 | A11W_RS0100895 and A11W_RS0100305 | -
1-tetradecanoyl-sn-glycerol 3-phosphate O-acyltransferase (n-C12:0) | 1-acyl-sn-glycerol 3-phosphate(2-) + Dodecanoyl-ACP (n-C12:0ACP) => acyl carrier protein + 1,2-didodecanoyl-sn-glycerol 3-phosphate | cytosol | 2.3.1.51 | WP_017176102.1 or A11W_RS0109795 | -
CDP-diacylglycerol synthetase (n-C12:0) | CTP + H+ + 1,2-didodecanoyl-sn-glycerol 3-phosphate => CDP-1,2-didodecanoylglycerol + Diphosphate | cytosol | 2.7.7.41 | A11W_RS0100465 or WP_017174605.1 | -
Phosphatidylglycerol synthase (n-C12:0) | CDP-1,2-didodecanoylglycerol + Glycerol 3-phosphate => CMP + H+ + Phosphatidylglycerophosphate (didodecanoyl, n-C12:0) | cytosol | 2.7.8.5 | WP_017174623.1 or A11W_RS0100575 | -
Lysophospholipase L1 (2-acylglycerophosphotidate, n-C12:0) | 1-acyl-sn-glycerol 3-phosphate(2-) + H2O => laurate + Glycerol 3-phosphate + H+ | cytosol | 3.1.1.5 | WP_017174743.1 or A11W_RS0111355 or WP_017176356.1 or A11W_RS0101275 or WP_002448832.1 or A11W_RS0100670 | -
glycerol-3-phosphate acyltransferase (C14:0) | Glycerol 3-phosphate + Myristoyl-ACP (n-C14:0ACP) => 1-tetradecanoyl-sn-glycerol 3-phosphate + acyl carrier protein | cytosol | 2.3.1.15 | A11W_RS0100895 and A11W_RS0100305 | -
1-tetradecanoyl-sn-glycerol 3-phosphate O-acyltransferase (n-C14:0) | 1-tetradecanoyl-sn-glycerol 3-phosphate + Myristoyl-ACP (n-C14:0ACP) => acyl carrier protein + 1,2-ditetradecanoyl-sn-glycerol 3-phosphate | cytosol | 2.3.1.51 | WP_017176102.1 or A11W_RS0109795 | -
Lysophospholipase L1 (2-acylglycerophosphotidate, n-C14:0) | 1-tetradecanoyl-sn-glycerol 3-phosphate + H2O => Glycerol 3-phosphate + H+ + tetradecanoate (n-C14:0) | cytosol | 3.1.1.5 | A11W_RS0101275 or WP_017174743.1 or WP_017176356.1 or A11W_RS0111355 or WP_002448832.1 or A11W_RS0100670 | -
glycerol-3-phosphate acyltransferase (C14:1) | Glycerol 3-phosphate + cis-tetradec-7-enoyl-[acyl-carrier protein] (n-C14:1) => 1-tetradec-7-enoyl-sn-glycerol 3-phosphate + acyl carrier protein | cytosol | 2.3.1.15 | A11W_RS0100895 and A11W_RS0100305 | -
1-tetradec-7-enoyl-sn-glycerol 3-phosphate O-acyltransferase (n-C14:1) | 1-tetradec-7-enoyl-sn-glycerol 3-phosphate + cis-tetradec-7-enoyl-[acyl-carrier protein] (n-C14:1) => acyl carrier protein + 1,2-ditetradec-7-enoyl-sn-glycerol 3-phosphate | cytosol | 2.3.1.51 | WP_017176102.1 or A11W_RS0109795 | -
CDP-diacylglycerol synthetase (n-C14:1) | CTP + H+ + 1,2-ditetradec-7-enoyl-sn-glycerol 3-phosphate => CDP-1,2-ditetradec-7-enoylglycerol + Diphosphate | cytosol | 2.7.7.41 | WP_017174605.1 or A11W_RS0100465 | -
Phosphatidylglycerol synthase (n-C14:1) | CDP-1,2-ditetradec-7-enoylglycerol + Glycerol 3-phosphate => CMP + H+ + Phosphatidylglycerophosphate (ditetradec-7-enoyl, n-C14:1) | cytosol | 2.7.8.5 | A11W_RS0100575 or WP_017174623.1 | -
Lysophospholipase L1 (2-acylglycerophosphotidate, n-C14:1) | 1-tetradec-7-enoyl-sn-glycerol 3-phosphate + H2O => Glycerol 3-phosphate + H+ + tetradecenoate (n-C14:1) | cytosol | 3.1.1.5 | WP_017176356.1 or A11W_RS0111355 or WP_017174743.1 or A11W_RS0101275 or A11W_RS0100670 or WP_002448832.1 | -
glycerol-3-phosphate acyltransferase (C16:0) | Glycerol 3-phosphate + Palmitoyl-ACP (n-C16:0ACP) => 1-hexadecanoyl-sn-glycerol 3-phosphate + acyl carrier protein | cytosol | 2.3.1.15 | A11W_RS0100895 and A11W_RS0100305 | -
palmitoyl-1-acylglycerol-3-phosphate O-acyltransferase | 1-hexadecanoyl-sn-glycerol 3-phosphate + Palmitoyl-CoA (n-C16:0CoA) => CoA + 1,2-dihexadecanoyl-sn-glycerol 3-phosphate | cytosol | 2.3.1.51 | A11W_RS0109795 or WP_017176102.1 | -
CDP-diacylglycerol synthetase (n-C16:0) | CTP + H+ + 1,2-dihexadecanoyl-sn-glycerol 3-phosphate => CDP-1,2-dihexadecanoylglycerol + Diphosphate | cytosol | 2.7.7.41 | WP_017174605.1 or A11W_RS0100465 | -
Phosphatidylglycerol synthase (n-C16:0) | CDP-1,2-dihexadecanoylglycerol + Glycerol 3-phosphate => CMP + H+ + Phosphatidylglycerophosphate (dihexadecanoyl, n-C16:0) | cytosol | 2.7.8.5 | WP_017174623.1 or A11W_RS0100575 | -
1-hexadecanoyl-sn-glycerol 3-phosphate O-acyltransferase (n-C16:0) | 1-hexadecanoyl-sn-glycerol 3-phosphate + Palmitoyl-ACP (n-C16:0ACP) => acyl carrier protein + 1,2-dihexadecanoyl-sn-glycerol 3-phosphate | cytosol | 2.3.1.51 | A11W_RS0109795 or WP_017176102.1 | -
Lysophospholipase L1 (2-acylglycerophosphotidate, n-C16:0) | 1-hexadecanoyl-sn-glycerol 3-phosphate + H2O => Glycerol 3-phosphate + H+ + Hexadecanoate (n-C16:0) | cytosol | 3.1.1.5 | A11W_RS0101275 or WP_017174743.1 or A11W_RS0111355 or WP_017176356.1 or WP_002448832.1 or A11W_RS0100670 | -
glycerol-3-phosphate acyltransferase (C16:1) | Glycerol 3-phosphate + cis-hexadec-9-enoyl-[acyl-carrier protein] (n-C16:1) => 1-hexadec-9-enoyl-sn-glycerol 3-phosphate + acyl carrier protein | cytosol | 2.3.1.15 | A11W_RS0100305 and A11W_RS0100895 | -
1-hexadec-7-enoyl-sn-glycerol 3-phosphate O-acyltransferase (n-C16:1) | 1-hexadec-9-enoyl-sn-glycerol 3-phosphate + cis-hexadec-9-enoyl-[acyl-carrier protein] (n-C16:1) => acyl carrier protein + 1,2-dihexadec-9-enoyl-sn-glycerol 3-phosphate | cytosol | 2.3.1.51 | WP_017176102.1 or A11W_RS0109795 | -
CDP-diacylglycerol synthetase (n-C16:1) | CTP + H+ + 1,2-dihexadec-9-enoyl-sn-glycerol 3-phosphate => CDP-1,2-dihexadec-9-enoylglycerol + Diphosphate | cytosol | 2.7.7.41 | A11W_RS0100465 or WP_017174605.1 | -
Phosphatidylglycerol synthase (n-C16:1) | CDP-1,2-dihexadec-9-enoylglycerol + Glycerol 3-phosphate => CMP + H+ + Phosphatidylglycerophosphate (dihexadec-9-enoyl, n-C16:1) | cytosol | 2.7.8.5 | A11W_RS0100575 or WP_017174623.1 | -
Lysophospholipase L1 (2-acylglycerophosphotidate, n-C16:1) | 1-hexadec-9-enoyl-sn-glycerol 3-phosphate + H2O => Glycerol 3-phosphate + H+ + Hexadecenoate (n-C16:1) | cytosol | 3.1.1.5 | A11W_RS0111355 or WP_017176356.1 or WP_017174743.1 or A11W_RS0101275 or A11W_RS0100670 or WP_002448832.1 | -
glycerol-3-phosphate acyltransferase (C18:0) | Glycerol 3-phosphate + Octadecanoyl-ACP (n-C18:0ACP) => 1-octadecanoyl-sn-glycerol 3-phosphate + acyl carrier protein | cytosol | 2.3.1.15 | A11W_RS0100895 and A11W_RS0100305 | -
1-octadecanoyl-sn-glycerol 3-phosphate O-acyltransferase (n-C18:0) | 1-octadecanoyl-sn-glycerol 3-phosphate + Octadecanoyl-ACP (n-C18:0ACP) => acyl carrier protein + 1,2-dioctadecanoyl-sn-glycerol 3-phosphate | cytosol | 2.3.1.51 | A11W_RS0109795 or WP_017176102.1 | -
Lysophospholipase L1 (2-acylglycerophosphotidate, n-C18:0) | 1-octadecanoyl-sn-glycerol 3-phosphate + H2O => Glycerol 3-phosphate + H+ + octadecanoate (n-C18:0) | cytosol | 3.1.1.5 | WP_002448832.1 or A11W_RS0100670 or WP_017174743.1 or WP_017176356.1 or A11W_RS0111355 or A11W_RS0101275 | -
glycerol-3-phosphate acyltransferase (C18:1) | Glycerol 3-phosphate + cis-octadec-11-enoyl-[acyl-carrier protein] (n-C18:1) => 1-octadec-11-enoyl-sn-glycerol 3-phosphate + acyl carrier protein | cytosol | 2.3.1.15 | A11W_RS0100895 and A11W_RS0100305 | -
1-octadec-7-enoyl-sn-glycerol 3-phosphate O-acyltransferase (n-C18:1) | 1-octadec-11-enoyl-sn-glycerol 3-phosphate + cis-octadec-11-enoyl-[acyl-carrier protein] (n-C18:1) => acyl carrier protein + 1,2-dioctadec-11-enoyl-sn-glycerol 3-phosphate | cytosol | 2.3.1.51 | A11W_RS0109795 or WP_017176102.1 | -
CDP-diacylglycerol synthetase (n-C18:1) | CTP + H+ + 1,2-dioctadec-11-enoyl-sn-glycerol 3-phosphate => CDP-1,2-dioctadec-11-enoylglycerol + Diphosphate | cytosol | 2.7.7.41 | WP_017174605.1 or A11W_RS0100465 | -
Phosphatidylglycerol synthase (n-C18:1) | CDP-1,2-dioctadec-11-enoylglycerol + Glycerol 3-phosphate => CMP + H+ + Phosphatidylglycerophosphate (dioctadec-11-enoyl, n-C18:1) | cytosol | 2.7.8.5 | A11W_RS0100575 or WP_017174623.1 | -
Lysophospholipase L1 (2-acylglycerophosphotidate, n-C18:1) | 1-octadec-11-enoyl-sn-glycerol 3-phosphate + H2O => Glycerol 3-phosphate + H+ + octadecenoate (n-C18:1) | cytosol | 3.1.1.5 | A11W_RS0100670 or WP_002448832.1 or A11W_RS0101275 or A11W_RS0111355 or WP_017176356.1 or WP_017174743.1 | -
anteisopentadecanoyl-glycerol-3-phosphate O-acyltransferase | fa4coa,Anteiso-C15:0 CoA Anteisopentadecanoyl-CoA + Glycerol 3-phosphate + H+ => 1-anteisopentadecanoyl-sn-glycerol 3-phosphate (12-methyl-tetradecanoyl, anteiso-C15) + CoA | cytosol | 2.3.1.15 | A11W_RS0100305 and A11W_RS0100895 | -
anteisopentadecanoyl-1-acylglycerol-3-phosphate O-acyltransferase | 1-anteisopentadecanoyl-sn-glycerol 3-phosphate (12-methyl-tetradecanoyl, anteiso-C15) + fa4coa,Anteiso-C15:0 CoA Anteisopentadecanoyl-CoA => CoA + H+ + 1,2-dianteisopentadecanoyl-sn-glycerol 3-phosphate (12-methyl-tetradecanoyl, anteiso-C15) | cytosol | 2.3.1.51 | WP_017176102.1 or A11W_RS0109795 | -
anteisopentadecanoyl-phosphatidate cytidylyltransferase | CTP + H+ + 1,2-dianteisopentadecanoyl-sn-glycerol 3-phosphate (12-methyl-tetradecanoyl, anteiso-C15) => CDP-1,2-dianteisopentadecanoylglycerol (12-methyl-tetradecanoyl, anteiso-C15) + Diphosphate | cytosol | 2.7.7.41 | WP_017174605.1 or A11W_RS0100465 | -
anteisopentadecanoyl-CDPdiacylglycerolsn-glycerol-3-phosphate 3-phosphatidyltransferase | CDP-1,2-dianteisopentadecanoylglycerol (12-methyl-tetradecanoyl, anteiso-C15) + Glycerol 3-phosphate => CMP + H+ + Phosphatidylglycerophosphate (12-methyl-tetradecanoyl, anteiso-C15) | cytosol | 2.7.8.5 | WP_017174623.1 or A11W_RS0100575 | -
anteisoheptadecanoyl-glycerol-3-phosphate O-acyltransferase | fa12coa,Anteiso-C17:0 CoA Anteisoheptadecanoyl-CoA + Glycerol 3-phosphate => 1-anteisoheptadecanoyl-sn-glycerol 3-phosphate (14-methyl-hexadecanoyl, anteiso-C17) + CoA | cytosol | 2.3.1.15 | A11W_RS0100895 and A11W_RS0100305 | -
anteisoheptadecanoyl-1-acylglycerol-3-phosphate O-acyltransferase | 1-anteisoheptadecanoyl-sn-glycerol 3-phosphate (14-methyl-hexadecanoyl, anteiso-C17) + fa12coa,Anteiso-C17:0 CoA Anteisoheptadecanoyl-CoA => CoA + 1,2-dianteisoheptadecanoyl-sn-glycerol 3-phosphate (14-methyl-hexadecanoyl, anteiso-C17) | cytosol | 2.3.1.51 | A11W_RS0109795 or WP_017176102.1 | -
anteisoheptadecanoyl-phosphatidate cytidylyltransferase | CTP + H+ + 1,2-dianteisoheptadecanoyl-sn-glycerol 3-phosphate (14-methyl-hexadecanoyl, anteiso-C17) => CDP-1,2-dianteisoheptadecanoylglycerol (14-methyl-hexadecanoyl, anteiso-C17) + Diphosphate | cytosol | 2.7.7.41 | WP_017174605.1 or A11W_RS0100465 | -
anteisoheptadecanoyl-CDPdiacylglycerolsn-glycerol-3-phosphate 3-phosphatidyltransferase | CDP-1,2-dianteisoheptadecanoylglycerol (14-methyl-hexadecanoyl, anteiso-C17) + Glycerol 3-phosphate => CMP + H+ + Phosphatidylglycerophosphate (14-methyl-hexadecanoyl, anteiso-C17) | cytosol | 2.7.8.5 | WP_017174623.1 or A11W_RS0100575 | -
anteisoheptadecanoyl-Phosphatidylglycerophosphate phosphohydrolase | H2O + Phosphatidylglycerophosphate (14-methyl-hexadecanoyl, anteiso-C17) => Phosphatidylglycerol (14-methyl-hexadecanoyl, anteiso-C17) + phosphate | cytosol | 3.1.3.27 | - | -
anteisoheptadecanoyl-CDPdiacylglycerol-serine O-phosphatidyltransferase | CDP-1,2-dianteisoheptadecanoylglycerol (14-methyl-hexadecanoyl, anteiso-C17) + L-serine => CMP + H+ + Phosphatidylserine (14-methyl-hexadecanoyl, anteiso-C17) | cytosol | 2.7.8.8 | - | -
anteisoheptadecanoyl-phosphatidylserine decarboxylase | H+ + Phosphatidylserine (14-methyl-hexadecanoyl, anteiso-C17) => CO2 + Phosphatidylethanolamine (14-methyl-hexadecanoyl, anteiso-C17) | cytosol | 4.1.1.65 | - | -
anteisoheptadecanoyl-phosphatidic acid phosphatase | H2O + 1,2-dianteisoheptadecanoyl-sn-glycerol 3-phosphate (14-methyl-hexadecanoyl, anteiso-C17) => 1,2-Dianteisoheptadecanoyl-sn-glycerol + phosphate | cytosol | 3.1.3.4 | - | -
anteisoheptadecanoyl-UDP-glucosyltransferase (monoglucosyl) | 1,2-Dianteisoheptadecanoyl-sn-glycerol + UDPglucose <=> H+ + Monoglucosyl-1,2 dianteisoheptadecanoylglycerol + UDP | cytosol | - | A11W_RS0107905 | -
anteisoheptadecanoyl-UDP-glucosyltransferase (diglucosyl) | Monoglucosyl-1,2 dianteisoheptadecanoylglycerol + UDPglucose <=> Diglucosyl-1,2 dianteisoheptadecanoylglycerol + H+ + UDP | cytosol | - | A11W_RS0107905 | -
anteisoheptadecanoyl-Diacylglycerol kinase | 1,2-Dianteisoheptadecanoyl-sn-glycerol + ATP => ADP + H+ + 1,2-dianteisoheptadecanoyl-sn-glycerol 3-phosphate (14-methyl-hexadecanoyl, anteiso-C17) | cytosol | 2.7.1.107 | A11W_RS0110495 or WP_017175239.1 or WP_029376821.1 | -
isotetradecanoyl-glycerol-3-phosphate O-acyltransferase | Glycerol 3-phosphate + H+ + fa1coa,Iso-C14:0 CoA Isotetradecanoyl-CoA => 1-isotetradecanoyl-sn-glycerol 3-phosphate (12-methyl-tridecanoyl, iso-C14) + CoA | cytosol | 2.3.1.15 | A11W_RS0100305 and A11W_RS0100895 | -
isotetradecanoyl-1-acylglycerol-3-phosphate O-acyltransferase | 1-isotetradecanoyl-sn-glycerol 3-phosphate (12-methyl-tridecanoyl, iso-C14) + fa1coa,Iso-C14:0 CoA Isotetradecanoyl-CoA => CoA + H+ + 1,2-diisotetradecanoyl-sn-glycerol 3-phosphate (12-methyl-tridecanoyl, iso-C14) | cytosol | 2.3.1.51 | WP_017176102.1 or A11W_RS0109795 | -
isotetradecanoyl-phosphatidate cytidylyltransferase | CTP + H+ + 1,2-diisotetradecanoyl-sn-glycerol 3-phosphate (12-methyl-tridecanoyl, iso-C14) => CDP-1,2-diisotetradecanoylglycerol (12-methyl-tridecanoyl, iso-C14) + Diphosphate | cytosol | 2.7.7.41 | WP_017174605.1 or A11W_RS0100465 | -
isotetradecanoyl-CDPdiacylglycerolsn-glycerol-3-phosphate 3-phosphatidyltransferase | CDP-1,2-diisotetradecanoylglycerol (12-methyl-tridecanoyl, iso-C14) + Glycerol 3-phosphate => CMP + H+ + Phosphatidylglycerophosphate (12-methyltridecanoyl, iso-C14) | cytosol | 2.7.8.5 | WP_017174623.1 or A11W_RS0100575 | -
isopentadecanoyl-glycerol-3-phosphate O-acyltransferase | Glycerol 3-phosphate + H+ + fa3coa,Iso-C15:0 CoA Isopentadecanoyl-CoA => 1-isopentadecanoyl-sn-glycerol 3-phosphate (13-methyl-tetradecanoyl, iso-C15) + CoA | cytosol | 2.3.1.15 | A11W_RS0100895 and A11W_RS0100305 | -
isopentadecanoyl-1-acylglycerol-3-phosphate O-acyltransferase | 1-isopentadecanoyl-sn-glycerol 3-phosphate (13-methyl-tetradecanoyl, iso-C15) + fa3coa,Iso-C15:0 CoA Isopentadecanoyl-CoA => CoA + H+ + 1,2-diisopentadecanoyl-sn-glycerol 3-phosphate (13-methyl-tetradecanoyl, iso-C15) | cytosol | 2.3.1.51 | WP_017176102.1 or A11W_RS0109795 | -
isopentadecanoyl-phosphatidate cytidylyltransferase | CTP + H+ + 1,2-diisopentadecanoyl-sn-glycerol 3-phosphate (13-methyl-tetradecanoyl, iso-C15) => CDP-1,2-diisopentadecanoylglycerol (13-methyl-tetradecanoyl, iso-C15) + Diphosphate | cytosol | 2.7.7.41 | WP_017174605.1 or A11W_RS0100465 | -
isopentadecanoyl-CDPdiacylglycerolsn-glycerol-3-phosphate 3-phosphatidyltransferase | CDP-1,2-diisopentadecanoylglycerol (13-methyl-tetradecanoyl, iso-C15) + Glycerol 3-phosphate => CMP + H+ + Phosphatidylglycerophosphate (13-methyltetradecanoyl, iso-C15) | cytosol | 2.7.8.5 | A11W_RS0100575 or WP_017174623.1 | -
isohexadecanoyl-glycerol-3-phosphate O-acyltransferase | Glycerol 3-phosphate + H+ + fa6coa,Iso-C16:0 CoA Isohexadecanoyl-CoA => 1-isohexadecanoyl-sn-glycerol 3-phosphate (14-methyl-pentadecanoyl, iso-C16) + CoA | cytosol | 2.3.1.15 | A11W_RS0100305 and A11W_RS0100895 | -
isohexadecanoyl-1-acylglycerol-3-phosphate O-acyltransferase | 1-isohexadecanoyl-sn-glycerol 3-phosphate (14-methyl-pentadecanoyl, iso-C16) + fa6coa,Iso-C16:0 CoA Isohexadecanoyl-CoA => CoA + H+ + 1,2-diisohexadecanoyl-sn-glycerol 3-phosphate (14-methyl-pentadecanoyl, iso-C16) | cytosol | 2.3.1.51 | WP_017176102.1 or A11W_RS0109795 | -

Subsystem: Glycerophospholipid metabolism